One subsystem of Core_model_1_0_0_alpha (Toepfer-Lab/C3-C4_spectrum), a genome-scale metabolic model of an organism or community that the file does not name: 9 reactions.

1. FUMHYDR-RXN:Fumarate hydratase, EC 4.2.1.2
   H2O + Fumarate ⇌ L-Malate  (cytoplasm)

2. MALATE-DEH-RXN:Malate dehydrogenase, EC 1.1.1.37
   L-Malate + NAD ⇌ H+ + NADH + OXALACETIC_ACID  (cytoplasm)

3. PEPCARBOXYKIN-RXN:Phosphoenolpyruvate carboxykinase (ATP), EC 4.1.1.49
   ATP + OXALACETIC_ACID → PHOSPHO-ENOL-PYRUVATE + CARBON-DIOXIDE + ADP  (cytoplasm)

4. MALATE-DEH-RXN:Malate dehydrogenase, EC 1.1.1.37
   L-Malate + NAD ⇌ H+ + NADH + OXALACETIC_ACID  (plastid)

5. MALATE-DEH-RXN:Malate dehydrogenase, EC 1.1.1.37
   L-Malate + NAD ⇌ H+ + NADH + OXALACETIC_ACID  (peroxisome)

6. SUCCINATE-DEHYDROGENASE-UBIQUINONE-RXN:Succinate dehydrogenase (ubiquinone), EC 1.3.5.1
   Succinate [mitochondrion] + UBIQUINONE [mitochondrion innermembrane interacting with inter membrane space] → Fumarate [mitochondrion] + UBIQUINOL [mitochondrion innermembrane interacting with inter membrane space]

7. FUMHYDR-RXN:Fumarate hydratase, EC 4.2.1.2
   Fumarate + H2O ⇌ L-Malate  (mitochondrion)

8. MALATE-DEH-RXN:Malate dehydrogenase, EC 1.1.1.37
   L-Malate + NAD ⇌ OXALACETIC_ACID + H+ + NADH  (mitochondrion)

9. SUCCINATE-DEHYDROGENASE-UBIQUINONE-RXN:Succinate dehydrogenase (ubiquinone), EC 1.3.5.1
   UBIQUINONE [mitochondrion innermembrane interacting with cristal space] + Succinate [mitochondrion] → Fumarate [mitochondrion] + UBIQUINOL [mitochondrion innermembrane interacting with cristal space]

Subsystem: superpathway of glyoxylate cycle and fatty acid degradation